models (egreen18/LrGG_GEM): Porphyrin and chlorophyll metabolism
Organism: an organism or community that the file does not name
15 reactions and 1 gene.
The model file names no subsystems; reactions are grouped by the subsystem or pathway that their identifiers have in BiGG, VMH, KEGG or MetaCyc, so a group may be only a fragment of its pathway.

- 4 ATP + 4 H2O + 4 L-Glutamine + Adenosyl cobyrinate diamide <-> 4 H+ + 4 ADP + 4 Phosphate + 4 L-Glutamate + Adenosylcobyric acid in the cytosol. adenosylcobyric acid synthase (glutamine-hydrolysing) (EC 6.3.5.10), encoded by G_LGG_RS01175 [LGG_RS01175].
- 2 H+ + Heme -> Fe2+ + Protoporphyrin in the cytosol. protoheme ferro-lyase (protoporphyrin-forming) (EC 4.99.1.1), no gene assigned.
- 6 H2O + 2 Protoporphyrin -> 3 O2 + 2 ProtoporphyrinogenIX in the cytosol. Protoporphyrinogen-IX:oxygen oxidoreductase (EC 1.3.3.4), no gene assigned.
- 2 H2O + 2 CO2 + ProtoporphyrinogenIX -> 2 H+ + O2 + CoproporphyrinogenIII in the cytosol. Coproporphyrinogen:oxygen oxidoreductase(decarboxylating) (EC 1.3.3.3), no gene assigned.
- 4 CO2 + CoproporphyrinogenIII -> 4 H+ + UroporphyrinogenIII in the cytosol. Uroporphyrinogen-III carboxy-lyase (EC 4.1.1.37), no gene assigned.
- 2 S-Adenosyl-L-methionine + UroporphyrinogenIII -> H+ + 2 S-Adenosyl-homocysteine + Precorrin 2 in the cytosol. S-Adenosyl-L-methionine:uroporphyrin-III C-methyltransferase (EC 2.1.1.107), no gene assigned.
- NAD + Precorrin 2 -> 2 H+ + NADH + Sirohydrochlorin in the cytosol. S-Adenosyl-L-methionine:uroporphyrin-III C-methyltransferase (EC 1.3.1.76), no gene assigned.
- Fe2+ + Sirohydrochlorin -> 2 H+ + Siroheme in the cytosol. S-Adenosyl-L-methionine:uroporphyrin-III C-methyltransferase (EC 4.99.1.4), no gene assigned.
- H+ + ATP + Cobinamide -> Triphosphate + Adenosyl cobinamide in the cytosol. ATP:cobinamide Cobeta-adenosyltransferase (EC 2.5.1.17), no gene assigned.
- ATP + Adenosyl cobinamide -> H+ + ADP + Adenosyl cobinamide phosphate in the cytosol. Adenosyl cobinamide kinase (EC 2.7.1.156), no gene assigned.
- GTP + Adenosyl cobinamide phosphate -> PPi + H+ + Adenosylcobinamide-GDP in the cytosol. Adenosyl cobinamide phosphate guanyltransferase (EC 2.7.7.62), no gene assigned.
- alpha-Ribazole + Adenosylcobinamide-GDP -> H+ + GMP + Calomide in the cytosol. Adenosylcobalamin 5'-phosphate synthase (EC 2.7.8.26), no gene assigned.
- Nicotinate ribonucleotide + Dimethylbenzimidazole -> H+ + Niacin + alpha-Ribazole 5'-phosphate in the cytosol. Nicotinate-nucleotide:dimethylbenzimidazole phospho-D-ribosyltransferase (EC 2.4.2.21), no gene assigned.
- H2O + alpha-Ribazole 5'-phosphate -> Phosphate + alpha-Ribazole in the cytosol. alpha-ribazole 5-phosphate phosphatase (EC 3.1.3.73), no gene assigned.
- 2 H2O + 4 fe3 -> 4 H+ + O2 + 4 Fe2+ in the cytosol. Fe(II):oxygen oxidoreductase (EC 1.16.3.1), no gene assigned.